One subsystem of EMBL GEMs Peptoniphilus timonensis JC401, a genome-scale metabolic model of Peptoniphilus timonensis JC401: 6 reactions and 4 genes.
The model file names no subsystems; reactions are grouped by the subsystem or pathway that their identifiers have in BiGG, VMH, KEGG or MetaCyc, so a group may be only a fragment of its pathway.

- L-Histidine -> Ammonium + Urocanate in the cytosol. Histidase r (EC 4.3.1.3), encoded by WP_019138840.1.
- H2O + Urocanate -> 4-Imidazolone-5-propanoate in the cytosol. Urocanase (EC 4.2.1.49), encoded by WP_019138850.1.
- H2O + 4-Imidazolone-5-propanoate -> H+ + N-Formimidoyl-L-glutamate in the cytosol. Imidazolonepropionase (EC 3.5.2.7), encoded by WP_019138849.1.
- H+ + H2O + N-Formimidoyl-L-glutamate -> L-Glutamate + Formamide in the cytosol. Formimidoylglutamase (EC 3.5.3.8), encoded by WP_019139368.1.
- H2O + N-Formyl-L-glutamate -> Formate + L-Glutamate + 2 H+ in the cytosol. N-Formyl-L-glutamate amidohydrolase (EC 3.5.1.68), no gene assigned.
- ATP + Alpha-D-Ribose 5-phosphate <-> AMP + H+ + 5-Phospho-alpha-D-ribose 1-diphosphate in the cytosol. Phosphoribosylpyrophosphate synthetase (EC 2.7.6.1), no gene assigned.

Subsystem: Histidine metabolism